A KEGG organism pathway
Organism: Methanococcus maripaludis C7 (Prokaryotes > Archaea > Methanobacteriota > Methanococcus)
The steps and any description are KEGG's general ones. This genome's genes are matched to them by orthology.

Genes
MmarC7_0615: translation elongation factor EF-1, subunit alpha [K03231]
MmarC7_1299: NMD3 [K07562]

This pathway is Nucleocytoplasmic transport - Methanococcus maripaludis C7.
KEGG pathway mmz03013
Class: Genetic Information Processing > Translation
